reduced_model_S29 (LewisLabUCSD/iCHO3K): UBIQUINONE AND OTHER TERPENOID-QUINONE SYNTHESIS
Organism: an organism or community that the file does not name
19 reactions and 7 genes.

1. Sulfide:quinone oxidoreductase, mitochondrial (SQOR2m)
   2 H+ + ubiquinone-10 + reduced glutathione + hydrosulfide → ubiquinol-10 + s-sulfanylglutathione  (mitochondrion)
   Genes: Sqor

2. Sulfide:quinone oxidoreductase, mitochondrial (SQORm)
   ubiquinone-10 + hydrosulfide + hydrogen cyanide → ubiquinol-10 + thiocyanate  (mitochondrion)
   Genes: Sqor

3. 3,4 Hydroxyphenyl lactate formation (34HPLFM), EC 1.1.1.222, 1.1.1.237
   H+ + NADH + 3-(4-hydroxyphenyl)pyruvate → NAD+ + 3 4 hydroxyphenyl lactate c9h9o4  (mitochondrion)
   Genes: Mdh2

4. 4-hydroxycinnamate formation (T4HCINNMFM), EC 4.2.1.-
   3 4 hydroxyphenyl lactate c9h9o4 → h2o + 4-Coumarate  (mitochondrion)

5. p-coumaroyl-CoA formation (COUCOAFm), EC 6.2.1.12
   CoA + atp c10h12n5o13p3 + 4-Coumarate → amp c10h12n5o7p + diphosphate + p coumaroyl coa c30h38n7o18p3s1  (mitochondrion)

6. 4-hydroxybenzoyl-CoA formation (4HBZCOAFm)
   h2o + CoA + NAD+ + p coumaroyl coa c30h38n7o18p3s1 → acetyl-coa + H+ + NADH + 4 hydroxybenoyl coa c28h36n7o18p3s  (mitochondrion)

7. 4-hydroxybenzoate formation (4HBZFm), EC 3.1.2.23
   h2o + 4 hydroxybenoyl coa c28h36n7o18p3s → CoA + H+ + 4-hydroxybenzoate  (mitochondrion)

8. Hydroxybenzoate Decaprenyltransferase (HBZOPT10m), EC 2.5.1.39
   all trans decaprenyl diphosphate + 4-hydroxybenzoate → diphosphate + 3-decaprenyl-4-hydroxybenzoate  (mitochondrion)
   Genes: Coq2

9. Hydroxylation of 3-Decaprenyl-4-hydroxybenzoate (NADPH) (3DPHBH2)
   H+ + o2 + NADPH + 3-decaprenyl-4-hydroxybenzoate → h2o + NADP+ + 3-decaprenyl-4,5-dihdydroxybenzoate  (mitochondrion)
   Genes: Coq6

10. dihydroxydecaprenylbenzoate methyltransferase (DHDPBMTm)
   s-adenosyl-l-methionine + 3-decaprenyl-4,5-dihdydroxybenzoate → H+ + s-adenosyl-l-homocysteine + 3-decaprenyl-4-hydroxy-5-methoxybenzoate  (mitochondrion)
   Genes: Coq3

11. 3-Decaprenyl-4-hydroxy-5-methoxybenzoate decarboxylation (DPHMBDCm), EC 4.1.1
   H+ + 3-decaprenyl-4-hydroxy-5-methoxybenzoate → co2 + 2-decaprenyl-6-methoxyphenol  (mitochondrion)

12. Ubiquinone biosynthesis monooxgenase COQ6 (COQ6m)
   o2 + 2-decaprenyl-6-methoxyphenol → h2o + 2-decaprenyl-6-methoxy-1,4-benzoquinone  (mitochondrion)
   Genes: Coq6

13. Ubiquinone biosynthesis methyltransferase COQ5 (COQ5m)
   s-adenosyl-l-methionine + 2-decaprenyl-6-methoxy-1,4-benzoquinone → H+ + s-adenosyl-l-homocysteine + 2-decaprenyl-3-methyl-6-methoxy-1,4-benzoquinone  (mitochondrion)
   Genes: Coq5

14. Ubiquinone biosynthesis COQ7 (COQ7m)
   H+ + o2 + NADPH + 2-decaprenyl-3-methyl-6-methoxy-1,4-benzoquinone → h2o + NADP+ + 2-decaprenyl-3-methyl-5-hydroxy-6-methoxy-1,4-benzoquinone  (mitochondrion)
   Genes: Coq7

15. methyltransferase COQ3 (COQ3m)
   s-adenosyl-l-methionine + 2-decaprenyl-3-methyl-5-hydroxy-6-methoxy-1,4-benzoquinone → H+ + ubiquinone-10 + s-adenosyl-l-homocysteine  (mitochondrion)
   Genes: Coq3

16. HMR 6907 (HMR_6907)
   3 H+ + o2 + NADPH + 2-decaprenyl-6-methoxyphenol → h2o + NADP+ + 2-methoxy-6-all trans-decaprenyl-2-methoxy-1,4-benzoquinol  (mitochondrion)
   Genes: Coq6

17. 2-Methoxy-6-Polyprenyl-1, 4-Benzoquinol Methylase (HMR_6908)
   s-adenosyl-l-methionine + 2-methoxy-6-all trans-decaprenyl-2-methoxy-1,4-benzoquinol → H+ + s-adenosyl-l-homocysteine + 6-methoxy-3-methyl-2-all-trans-decaprenyl-1,4-benzoquinol  (mitochondrion)
   Genes: Coq5

18. HMR 6909 (HMR_6909)
   H+ + o2 + NADPH + 6-methoxy-3-methyl-2-all-trans-decaprenyl-1,4-benzoquinol → h2o + NADP+ + 3-demethylubiquinol-10  (mitochondrion)
   Genes: Coq7

19. 3-Demethylubiquinol 3-O-Methyltransferase (HMR_6910)
   s-adenosyl-l-methionine + 3-demethylubiquinol-10 → 3 H+ + ubiquinol-10 + s-adenosyl-l-homocysteine  (mitochondrion)
   Genes: Coq3

Genes: Sqor, Mdh2, Coq6, Coq3, Coq5, Coq7, Coq2